Pathway: Ascorbate and aldarate metabolism - Vibrio parahaemolyticus BB22OP
KEGG pathway vpb00053
Organism: Vibrio parahaemolyticus BB22OP (Prokaryotes > Bacteria > other Gammaproteobacteria > Vibrio)
Projected from a reference pathway through KEGG orthologs, so not all of it need apply to this organism.
Class: Metabolism > Carbohydrate metabolism

## UDP-GlcA/GalA biosynthesis, UDP-Glc => UDP-GlcA => UDP-GalA (module M00999, complete in this genome)
1) UDP-glucose => UDP-glucuronate. UDP-glucose + H2O + 2 NAD+ <=> UDP-glucuronate + 2 NADH + 2 H+ (R00286, EC 1.1.1.22). Catalysed by UDPglucose 6-dehydrogenase: VPBB_0248.
2) UDP-glucuronate <=> UDP-D-galacturonate (R01385, EC 5.1.3.6). Catalysed by UDP-glucuronate 4-epimerase: VPBB_1859.

## Further reactions
* Ascorbate => L-Ascorbate 6-phosphate. Protein N(pi)-phospho-L-histidine + Ascorbate <=> Protein histidine + L-Ascorbate 6-phosphate (R07671, EC 2.7.1.194). Catalysed by ascorbate PTS system EIIA or EIIAB component: VPBB_A0213; ascorbate PTS system EIIB component: VPBB_A0212; ascorbate PTS system EIIC component: VPBB_A0211.
* L-Ribulose 5-phosphate <=> D-Xylulose 5-phosphate (R05850, EC 5.1.3.4). Catalysed by L-ribulose-5-phosphate 4-epimerase: VPBB_A1537.
* 2,5-Dioxopentanoate <=> 2-Oxoglutarate. 2,5-Dioxopentanoate + NADP+ + H2O <=> 2-Oxoglutarate + NADPH + H+ (R00264, EC 1.2.1.26). Catalysed by 2,5-dioxopentanoate dehydrogenase: VPBB_1253.

## Modules complete in this genome
* UDP-GlcA/GalA biosynthesis, UDP-Glc => UDP-GlcA => UDP-GalA (M00999)
